SRR9275513.asm1 (Gibbons-Lab/2021_microbiome_course_data): Polyprenyl Metabolism
Organism: an organism or community that the file does not name
8 reactions and 4 genes.
The model file names no subsystems; reactions are grouped by the subsystem or pathway that their identifiers have in BiGG, VMH, KEGG or MetaCyc, so a group may be only a fragment of its pathway.

reaction | equation | compartment | EC | gene rule | PMID
HMEDS | 2-C-methyl-D-erythritol 2,4-cyclodiphosphate + 2 Reduced ferredoxin => 2 Oxidized ferredoxin + H2O + Hmbpp c | cytosol | - | k141_88_17 | -
HMEDR | 2 H+ + Hmbpp c + NADH => H2O + Isopentenyl diphosphate + NAD+ | cytosol | - | k141_160_17 | -
DCPDPS | Farnesyl diphosphate + 7 Isopentenyl diphosphate => (E,E,E,E,E,E,E,Z,Z) Decaprenyl diphosphate + 7 Diphosphate | cytosol | - | - | -
UDPDPS2 | (E,E,E,E,E,E,E,Z,Z) Decaprenyl diphosphate + Isopentenyl diphosphate + H+ => Diphosphate + Undecaprenyl diphosphate | cytosol | - | k141_88_20 | -
DPPS: Decaprenyl synthase | Farnesyl diphosphate + 7 Isopentenyl diphosphate => All trans Decaprenyl diphosphate + 7 Diphosphate | cytosol | 2.5.1.91 | k141_95_18 | -
UDPDPS: Undecaprenyl-diphosphate synthase | All trans Decaprenyl diphosphate + Isopentenyl diphosphate + H+ => Diphosphate + Undecaprenyl diphosphate | cytosol | - | k141_88_20 or k141_95_18 | -
IPDPUDCT | Geranylgeranyl diphosphate + 7 Isopentenyl diphosphate + H+ => 7 Diphosphate + Undecaprenyl diphosphate | cytosol | - | k141_88_20 | -
MECDPDH: 2C-methyl-D-erythritol 2,4 cyclodiphosphate dehydratase | 2-C-methyl-D-erythritol 2,4-cyclodiphosphate + H+ => 1-hydroxy-2-methyl-2-(E)-butenyl 4-diphosphate + H2O | cytosol | - | k141_88_17 | -